Path2Models BMID000000141905: Retinol metabolism
Organism: Halorhodospira halophila (strain DSM 244 / SL1)
3 reactions and 2 genes.
The model assigns no subsystems; reactions are grouped by the KEGG pathway of their KEGG reaction, so a group may be only a fragment of its pathway. Arrows are two-way because the pipeline did not curate directions.

reaction | equation | compartment | EC | gene rule | PMID
retinol:NAD+ oxidoreductase | H(+) + NADH(2-) + retinal ⇌ all-trans-retinol + NAD(+) | intracellular | 1.1.1.1, 1.1.1.105 | Hhal_0140 | -
retinol: NADP+ oxidoreductase | H(+) + retinal + NADPH ⇌ all-trans-retinol + NADP(+) | intracellular | 1.1.1.-, 1.1.1.105, 1.1.1.300 | Hhal_0140 | -
retinyl-palmitate palmitohydrolase | H2O + all-trans-retinyl palmitate ⇌ H(+) + palmitate + all-trans-retinol | intracellular | 3.1.1.-, 3.1.1.1, 3.1.1.13, 3.1.1.21, 3.1.1.3, 3.1.1.64 | MetaCyc_GI3I_1148_MONOMER | -

Genes: Hhal_0140, MetaCyc_GI3I_1148_MONOMER